Gut microbiome atlas model msp_1584: Phenylalanine, tyrosine and tryptophan biosynthesis
Organism: Pseudoflavonifractor capillosus (metagenomic species pangenome msp_1584)
15 reactions.
The model file names no subsystems; reactions are grouped by the subsystem or pathway that their identifiers have in BiGG, VMH, KEGG or MetaCyc, so a group may be only a fragment of its pathway.

1. L-Serine hydro-lyase (adding indoleglycerol-phosphate), EC 4.2.1.20
   L-Serine + indol → H2O + L-Tryptophan  (cytosol)

2. L-Arogenate hydro-lyase (decarboxylating), EC 4.2.1.51, 4.2.1.91
   H+ + Pretyrosine → H2O + CO2 + L-Phenylalanine  (cytosol)

3. Prephenate hydro-lyase (decarboxylating), EC 4.2.1.51, 4.2.1.91
   H+ + Prephenate → H2O + CO2 + Phenylpyruvate  (cytosol)

4. Prephenate:NAD+ oxidoreductase(decarboxylating), EC 1.3.1.12, 1.3.1.43, 1.3.1.52
   NAD + Prephenate → NADH + CO2 + p-hydroxyphenylpyruvate  (cytosol)

5. Phosphoenolpyruvate:D-erythrose-4-phosphate, EC 2.5.1.54, 4.1.2.15
   H2O + Phosphoenolpyruvate + D-Erythrose4-phosphate → Phosphate + H+ + DAHP  (cytosol)

6. 2-Dehydro-3-deoxy-D-arabino-heptonate 7-phosphate phosphate-lyase, EC 4.2.3.4, 4.6.1.3
   DAHP → Phosphate + H+ + 5-Dehydroquinate  (cytosol)

7. 3-Dehydroquinate hydro-lyase, EC 4.2.1.10
   5-Dehydroquinate → H2O + 3-Dehydroshikimate  (cytosol)

8. Shikimate:NADP+ 5-oxidoreductase, EC 1.1.1.25, 1.1.1.282
   NADP + Shikimate ⇌ NADPH + H+ + 3-Dehydroshikimate  (cytosol)

9. (1S,2R)-1-C-(indol-3-yl)glycerol 3-phosphate, EC 4.1.2.8, 4.2.1.20
   Glyceraldehyde3-phosphate + indol → Indoleglycerol phosphate  (cytosol)

10. ATP:shikimate 3-phosphotransferase, EC 2.7.1.71
   ATP + Shikimate → ADP + 3-phosphoshikimate  (cytosol)

11. Phosphoenolpyruvate:3-phosphoshikimate, EC 2.5.1.19
   Phosphoenolpyruvate + 3-phosphoshikimate ⇌ Phosphate + H+ + 5-O--1-Carboxyvinyl-3-phosphoshikimate  (cytosol)

12. 5-O-(1-Carboxyvinyl)-3-phosphoshikimate phosphate-lyase, EC 4.2.3.5
   5-O--1-Carboxyvinyl-3-phosphoshikimate → Phosphate + H+ + Chorismate  (cytosol)

13. Chorismate pyruvate-lyase (amino-accepting), EC 4.1.3.27
   NH3 + Chorismate → H2O + Pyruvate + H+ + Anthranilate  (cytosol)

14. Chorismate pyruvate-lyase (amino-accepting), EC 4.1.3.27
   L-Glutamine + Chorismate → Pyruvate + L-Glutamate + H+ + Anthranilate  (cytosol)

15. 1-(2-Carboxyphenylamino)-1-deoxy-D-ribulose-5-phosphate, EC 4.1.1.48
   H+ + 1-(2-carboxyphenylamino)-1-deoxyribulose 5-phosphate → H2O + CO2 + Indoleglycerol phosphate  (cytosol)